Lactobacillus rhamnosus strain Lrh32 (Tjmoutinho/Lactobacillus): Pentose and glucuronate interconversions
Organism: Lacticaseibacillus rhamnosus
14 reactions and 17 genes.
The model file names no subsystems; reactions are grouped by the subsystem or pathway that their identifiers have in BiGG, VMH, KEGG or MetaCyc, so a group may be only a fragment of its pathway.

1. L-ribulose-5-phosphate 4-epimerase (rxn04082_c), EC 5.1.3.4
   L-ribulose-5-phosphate <-> D-Xylulose5-phosphate  (cytosol)
   Genes: 47715_._139_._peg_._1943

2. ATP:D-xylulose 5-phosphotransferase (rxn01199_c), EC 2.7.1.17
   ATP + D-Lyxulose <-> ADP + H+ + D-Xylulose5-phosphate  (cytosol)
   Genes: 47715_._139_._peg_._1921

3. ATP:D-ribulose 5-phosphotransferase (rxn01114_c), EC 2.7.1.16, 2.7.1.47
   ATP + D-Ribulose <-> ADP + H+ + D-Ribulose5-phosphate  (cytosol)
   Genes: 47715_._139_._peg_._2413

4. D-xylose aldose-ketose-isomerase (rxn01044_c), EC 5.3.1.5
   Xylose <-> D-Lyxulose  (cytosol)
   Genes: 47715_._139_._peg_._35 or 47715_._139_._peg_._98

5. UTP:alpha-D-glucose-1-phosphate uridylyltransferase (rxn00213_c), EC 2.7.7.9
   UTP + Glucose-1-phosphate <-> PPi + UDP-glucose  (cytosol)
   Genes: 47715_._139_._peg_._8

6. D-Galacturonate aldose-ketose-isomerase (rxn01457_c), EC 5.3.1.12
   D-Galacturonate <-> D-Tagaturonate  (cytosol)
   Genes: 47715_._139_._peg_._1848 or 47715_._139_._peg_._1849

7. ATP:L-xylulose 1-phosphotransferase (rxn01390_c), EC 2.7.1.5
   ATP + L-Lyxulose <-> ADP + H+ + L-Xylulose 1-phosphate  (cytosol)
   Genes: 47715_._139_._peg_._2632 or 47715_._139_._peg_._2637

8. L-xylulose 1-phosphate glycolaldehyde-lyase (glycerone-phosphate-forming) (rxn01308_c), EC 4.1.2.19
   L-Xylulose 1-phosphate <-> Glycerone-phosphate + Glycolaldehyde  (cytosol)
   Genes: 47715_._139_._peg_._1336

9. L-ribulose-5-phosphate 3-epimerase (rxn02321_c), EC 5.-.-.-, 5.1.3.1, 5.1.3.22
   L-ribulose-5-phosphate <-> L-Xylulose 5-phosphate  (cytosol)
   Genes: 47715_._139_._peg_._1994 or 47715_._139_._peg_._982

10. D-Mannonate:NAD+ 5-oxidoreductase (rxn01775_c), EC 1.1.1.57
   NAD + D-Mannonate <-> NADH + H+ + D-Fructuronate  (cytosol)
   Genes: 47715_._139_._peg_._1851

11. D-glucuronate aldose-ketose-isomerase (rxn01080_c), EC 5.3.1.12
   Glucuronate <-> D-Fructuronate  (cytosol)
   Genes: 47715_._139_._peg_._1848 or 47715_._139_._peg_._1849

12. L-Arabitol:NADP+ 1-oxidoreductase (rxn01291_c), EC 1.1.1.21
   NADP + L-Lyxitol <-> NADPH + H+ + L-Arabinose  (cytosol)
   Genes: 47715_._139_._peg_._1667

13. L-Arabinose aldose-ketose-isomerase (rxn01292_c), EC 5.3.1.4
   L-Arabinose <-> L-Ribulose  (cytosol)
   Genes: 47715_._139_._peg_._2567

14. D-mannonate hydro-lyase (rxn03885_c), EC 4.2.1.8
   D-Mannonate -> H2O + 2-keto-3-deoxygluconate  (cytosol)
   Genes: 47715_._139_._peg_._1850